Organism: Campylobacter jejuni subsp. jejuni M1
Category: Metabolite Pathway / Metabolic
Propagated by homology from SMP0002040

## Summary
Uracil is a pyrimidine nucleobase found in RNA, and can be used as a source of nitrogen for E. coli. There are at least three pathways through which uracil is degraded. This one begins with uracil, which originates from purine degradation. The putative monooxygenase enzyme rutA catalyzes the breakdown of uracil into peroxyaminoacrylate, using FMNH2 as a cofactor. Peroxyaminoacrylate is then broken down into both carbamic acid and 3-aminoacrylate following the addition of a water molecule by the putative isochorismatase family protein rutB. Carbamic acid can then spontaneously, with the addition of a hydrogen ion, split into an ammonium ion and a molecule of carbon dioxide. 3-aminoacrylate, on the other hand, is catalyzed by the UPF0076 protein rutC to form 2-aminoacrylic acid. This compound enters into a reaction catalyzed by protein rutD, which adds a water molecule and hydrogen ion and forms malonic semialdehyde with ammonium being a byproduct. Finally, the putative NADH dehydrogenase/NAD(P)H nitroreductase rutE complex converts malonic semialdehyde into hydroxypropionic acid, which is then used to form other necessary chemicals. The ammonium ions produced will be the important source of nitrogen for the bacteria.

Pathway: Uracil Degradation III (SMP0470098)